One subsystem of AGORA2 Bacillus cereus F, a genome-scale metabolic model of Bacillus cereus F, version 2.01: 13 reactions and 20 genes.

1. 4-amino-5-hydroxymethyl-2-methylpyrimidine synthetase
   5-amino-1-(5-phospho-D-ribosyl)imidazole + H2O => 4-Amino-5-hydroxymethyl-2-methylpyrimidine + glycolaldehyde + 0.5 O2 + phosphate  (cytosol)
   Genes: MW1_RS26225
   MetaNetX MNXR80464

2. hydroxymethylpyrimidine kinase (ATP), EC 2.7.1.49
   4-Amino-5-hydroxymethyl-2-methylpyrimidine + ATP => 4-Amino-2-methyl-5-phosphomethylpyrimidine + ADP + H+  (cytosol)
   Genes: MW1_RS03650
   MetaNetX MNXR2985

3. phosphomethylpyrimidine kinase, EC 2.7.4.7
   4-Amino-2-methyl-5-phosphomethylpyrimidine + ATP => 2-Methyl-4-amino-5-hydroxymethylpyrimidine diphosphate + ADP  (cytosol)
   Genes: MW1_RS03650
   MetaNetX MNXR69768

4. thiamine-phosphate diphosphorylase, EC 2.5.1.3
   2-Methyl-4-amino-5-hydroxymethylpyrimidine diphosphate + 4-Methyl-5-(2-phosphoethyl)-thiazole + H+ => Diphosphate + Thiamin monophosphate  (cytosol)
   Genes: MW1_RS01935
   MetaNetX MNXR55960

5. thiamine-phosphate kinase, EC 2.7.4.16
   ATP + Thiamin monophosphate => ADP + Thiamine diphosphate  (cytosol)

6. 4-amino-2-methyl-5-phosphomethylpyrimidine synthetase
   5-amino-1-(5-phospho-D-ribosyl)imidazole + H2O + NAD+ => 4-Amino-2-methyl-5-phosphomethylpyrimidine + 2 Formate + 3 H+ + NADH  (cytosol)
   MetaNetX MNXR68362

7. Glycine oxidase, EC 1.4.3.19
   Glycine + O2 => Hydrogen peroxide + Iminoglycine  (cytosol)
   Genes: MW1_RS03630 or WP_016716494.1
   MetaNetX MNXR94114

8. Glycine oxidase, EC 1.4.3.19, 1.4.3.3
   Glycine + H2O + O2 => glyoxylate + Hydrogen peroxide + Ammonium  (cytosol)
   Genes: MW1_RS03630 or WP_016716494.1

9. Thiamine-Triphosphatase, EC 3.6.1.28
   H2O + thiamine(1+) triphosphate(4-) => H+ + phosphate + Thiamine diphosphate  (cytosol)
   Genes: WP_016716983.1
   KEGG R00618; MetaNetX MNXR104825

10. thiazole phosphate synthesis
   ATP + L-cysteine + 1-deoxy-D-xylulose 5-phosphate + L-tyrosine => 4-Hydroxy-benzyl alcohol + 4-Methyl-5-(2-phosphoethyl)-thiazole + L-alanine + AMP + CO2 + H2O + H+ + Diphosphate  (cytosol)
   Genes: (MW1_RS21925 or MW1_RS21760 or WP_016718830.1 or WP_000439905.1 or WP_016718540.1) and MW1_RS03635 and MW1_RS03645 and unknown genes and MW1_RS03640
   MetaNetX MNXR69971

11. Thiamin Pyrophosphokinase (Ec 2.7.6.2)
   ATP + Thiamin => AMP + H+ + Thiamine diphosphate  (cytosol)
   Genes: MW1_RS18670
   KEGG R00619; MetaNetX MNXR104886

12. thiaminase, EC 3.5.99.2
   H2O + Thiamin => 4-Amino-5-hydroxymethyl-2-methylpyrimidine + 4-Methyl-5-(2-hydroxyethyl)-thiazole + H+  (cytosol)
   Genes: MW1_RS12700 or (WP_016718415.1 or MW1_RS20065)
   MetaNetX MNXR5106

13. hydroxyethylthiazole kinase, EC 2.7.1.50
   4-Methyl-5-(2-hydroxyethyl)-thiazole + ATP => 4-Methyl-5-(2-phosphoethyl)-thiazole + ADP + H+  (cytosol)
   Genes: MW1_RS01930 or WP_001056112.1
   MetaNetX MNXR2946

Genes: MW1_RS26225, MW1_RS03630, WP_016716494.1, MW1_RS01930, WP_001056112.1, MW1_RS03650, WP_016716983.1, MW1_RS21925, MW1_RS21760, WP_016718830.1, WP_000439905.1, WP_016718540.1, MW1_RS03635, MW1_RS03645, MW1_RS03640, MW1_RS18670, MW1_RS12700, WP_016718415.1, MW1_RS20065, MW1_RS01935

Subsystem: Thiamine metabolism